One subsystem of 419015.54 (emmamglass/ProbioticsAndWomensHealth), a genome-scale metabolic model of Alloscardovia omnicolens: 4 reactions and 7 genes.
The model file names no subsystems; reactions are grouped by the subsystem or pathway that their identifiers have in BiGG, VMH, KEGG or MetaCyc, so a group may be only a fragment of its pathway.
The model names genes by KEGG entries, such as psab:PSAB_17015. These are probably homologs, not this organism's own genes.

reaction | equation | compartment | EC | gene rule | PMID
Phosphoglycolate Phosphatase, Glyoxysomal | 2-Phosphoglycolate + H2O → Glycolate + Phosphate | cytosol | 3.1.3.18 | psab:PSAB_17015 or sij:SCIP_0618 or cter:A606_04300 | -
Glycolate dehydrogenase (NAD) | NAD + Glycolate ⇌ Glyoxalate + NADH + H+ | cytosol | 1.1.1.26, 1.1.1.29, 1.1.99.14 | hrr:HZS55_10680 | -
Formyltetrahydrofolate Hydrolase | H2O + 10-Formyltetrahydrofolate ⇌ Formate + H+ + Tetrahydrofolate | cytosol | 3.5.1.10 | tbh:Tbon_13540 | -
Aminomethyltransferase | Glycine + NAD + Tetrahydrofolate ⇌ 5-10-Methylenetetrahydrofolate + NADH + CO2 + NH3 | cytosol | 1.4.4.2, 1.8.1.4, 2.1.2.10 | btp:D805_0423 or sij:SCIP_0493 | -

Subsystem: Glyoxylate and dicarboxylate metabolism